Nucleotide salvage pathway in Acinetobacter lwoffii NIPH 478
Subsystem of AGORA2 Acinetobacter lwoffii NIPH 478, a genome-scale metabolic model of Acinetobacter lwoffii NIPH 478, version 2.01. It holds 4 reactions and 5 genes.

1. Adenine Phosphoribosyltransferase, EC 2.4.2.7, 2.4.2.8
   Adenine + 5-Phospho-alpha-D-ribose 1-diphosphate -> AMP + Diphosphate  (cytosol)
   Genes: F923_RS08600 or WP_004279416.1

2. Guanine Phosphoribosyltransferase, EC 2.4.2.22, 2.4.2.7, 2.4.2.8
   Guanine + 5-Phospho-alpha-D-ribose 1-diphosphate -> GMP + Diphosphate  (cytosol)
   Genes: F923_RS12550

3. Hypoxanthine Phosphoribosyltransferase (Hypoxanthine), EC 2.4.2.8
   Hypoxanthine + 5-Phospho-alpha-D-ribose 1-diphosphate -> IMP + Diphosphate  (cytosol)
   Genes: F923_RS12550

4. uracil phosphoribosyltransferase, EC 2.4.2.9
   5-Phospho-alpha-D-ribose 1-diphosphate + uracil -> Diphosphate + UMP  (cytosol)
   Genes: unknown gene and (F923_RS01660 or upp [WP_004280765.1])